One subsystem of MegaModel for ASV06060;seqs=263;samples=10 from 1 members (ModelSEED/MicrobiomeNotebooks), a genome-scale metabolic model of an organism or community that the file does not name: 85 reactions and 18 genes.
The model file names no subsystems; reactions are grouped by the subsystem or pathway that their identifiers have in BiGG, VMH, KEGG or MetaCyc, so a group may be only a fragment of its pathway.

1. 2-methylpropionyl-ACPmalonyl-[acyl-carrier-protein] C-acyltransferase (decarboxylating), EC 2.3.1.41
   2-methylpropionyl-ACP,isobutyryl-ACP + H+ + Malonyl-[acyl-carrier protein] => 4-methyl-3-oxo-pentanoyl-ACP + acyl carrier protein + CO2  (cytosol)
   Genes: BN1242_RS04720 and (BN1242_RS02375 or BN1242_RS04725)
   MetaNetX MNXR47568

2. 4-methyl-3-oxo-pentanoyl-ACPNADP+ oxidoreductase, EC 1.1.1.100
   4-methyl-3-oxo-pentanoyl-ACP + H+ + NADPH <=> 4-methyl-3-hydroxy-pentanoyl-ACP + NADP+  (cytosol)
   Genes: BN1242_RS02385 or BN1242_RS06040 or BN1242_RS07260 or BN1242_RS05770 or BN1242_RS12505
   MetaNetX MNXR27684

3. 3-methylbutanoyl-ACPmalonyl-[acyl-carrier-protein] C-acyltransferase (decarboxylating), EC 2.3.1.41
   3-methylbutanoyl-ACP,isovaleryl-ACP + H+ + Malonyl-[acyl-carrier protein] => 5-methyl-3-oxo-hexanoyl-ACP + acyl carrier protein + CO2  (cytosol)
   Genes: (BN1242_RS02375 or BN1242_RS04725) and BN1242_RS04720
   MetaNetX MNXR47561

4. 5-methyl-3-oxo-hexanoyl-ACPNADP+ oxidoreductase, EC 1.1.1.100
   5-methyl-3-oxo-hexanoyl-ACP + H+ + NADPH <=> 5-methyl-3-hydroxy-hexanoyl-ACP + NADP+  (cytosol)
   Genes: BN1242_RS05770 or BN1242_RS07260 or BN1242_RS06040 or BN1242_RS02385 or BN1242_RS12505
   MetaNetX MNXR27659

5. 4-methyl-3-oxo-hexanoyl-ACPmalonyl-[acyl-carrier-protein] C-acyltransferase (decarboxylating), EC 2.3.1.41
   2-methylbutanoyl-ACP,2-methylbutyryl-ACP + H+ + Malonyl-[acyl-carrier protein] => 4-methyl-3-oxo-hexanoyl-ACP + acyl carrier protein + CO2  (cytosol)
   Genes: (BN1242_RS02375 or BN1242_RS04725) and BN1242_RS04720
   MetaNetX MNXR47554

6. 4-methyl-3-oxo-hexanoyl-ACPNADP+ oxidoreductase, EC 1.1.1.100
   4-methyl-3-oxo-hexanoyl-ACP + H+ + NADPH <=> 4-methyl-3-hydroxy-hexanoyl-ACP + NADP+  (cytosol)
   Genes: BN1242_RS12505 or BN1242_RS02385 or BN1242_RS06040 or BN1242_RS07260 or BN1242_RS05770
   MetaNetX MNXR27634

7. 10mtundec2eACP[c][e]:nad[c]P+ oxidoreductase (A-specific), EC 1.3.1.10
   10-methyl-trans-undec-2-enoyl-ACP + H+ + NADPH => 10-methyl-undecanoyl-ACP + NADP+  (cytosol)
   Genes: BN1242_RS06795
   MetaNetX MNXR27698

8. 10-methyl-undecanoyl-ACPmalonyl-[acyl-carrier-protein] C-acyltransferase (decarboxylating), EC 2.3.1.41
   10-methyl-undecanoyl-ACP + H+ + Malonyl-[acyl-carrier protein] => 12-methyl-3-oxo-tridecanoyl-ACP + acyl carrier protein + CO2  (cytosol)
   Genes: BN1242_RS04720 and (BN1242_RS02375 or BN1242_RS04725)
   MetaNetX MNXR47572

9. 12-methyl-3-oxo-tridecanoyl-ACPNADP+ oxidoreductase, EC 1.1.1.100
   12-methyl-3-oxo-tridecanoyl-ACP + H+ + NADPH <=> 12-methyl-3-hydroxy-tridecanoyl-ACP + NADP+  (cytosol)
   Genes: BN1242_RS12505 or BN1242_RS05770 or BN1242_RS07260 or BN1242_RS06040 or BN1242_RS02385
   MetaNetX MNXR27700

10. 10-methyl-trans-undec-2-enoyl-ACPNAD+ oxidoreductase (A-specific), EC 1.3.1.9
   10-methyl-trans-undec-2-enoyl-ACP + H+ + NADH => 10-methyl-undecanoyl-ACP + NAD+  (cytosol)
   Genes: BN1242_RS04600
   MetaNetX MNXR27722

11. 10mtddec2eACP[c][e]:nad[c]P+ oxidoreductase (A-specific), EC 1.3.1.10
   10-methyl-trans-dodec-2-enoyl-ACP + H+ + NADPH => 10-methyl-dodecanoyl-ACP + NADP+  (cytosol)
   Genes: BN1242_RS06795
   MetaNetX MNXR27648

12. 10-methyl-dodecanoyl-ACPmalonyl-[acyl-carrier-protein] C-acyltransferase (decarboxylating), EC 2.3.1.41
   10-methyl-dodecanoyl-ACP + H+ + Malonyl-[acyl-carrier protein] => 12-methyl-3-oxo-tetra-decanoyl-ACP + acyl carrier protein + CO2  (cytosol)
   Genes: (BN1242_RS02375 or BN1242_RS04725) and BN1242_RS04720
   MetaNetX MNXR47558

13. 12-methyl-3-oxo-tetra-decanoyl-ACPNADP+ oxidoreductase, EC 1.1.1.100
   12-methyl-3-oxo-tetra-decanoyl-ACP + H+ + NADPH <=> 12-methyl-3-hydroxy-tetra-decanoyl-ACP + NADP+  (cytosol)
   Genes: BN1242_RS06040 or BN1242_RS02385 or BN1242_RS05770 or BN1242_RS07260 or BN1242_RS12505
   MetaNetX MNXR27650

14. 10-methyl-trans-dodec-2-enoyl-ACPNAD+ oxidoreductase (A-specific), EC 1.3.1.9
   10-methyl-trans-dodec-2-enoyl-ACP + H+ + NADH => 10-methyl-dodecanoyl-ACP + NAD+  (cytosol)
   Genes: BN1242_RS04600
   MetaNetX MNXR27710

15. 11mtddec2eACP[c][e]:nad[c]P+ oxidoreductase (A-specific), EC 1.3.1.10
   11-methyl-trans-dodec-2-enoyl-ACP + H+ + NADPH => 11-methyl-dodecanoyl-ACP + NADP+  (cytosol)
   Genes: BN1242_RS06795
   MetaNetX MNXR27673

16. 11-methyl-dodecanoyl-ACPmalonyl-[acyl-carrier-protein] C-acyltransferase (decarboxylating), EC 2.3.1.41
   11-methyl-dodecanoyl-ACP + H+ + Malonyl-[acyl-carrier protein] => 13-methyl-3-oxo-tetra-decanoyl-ACP + acyl carrier protein + CO2  (cytosol)
   Genes: (BN1242_RS02375 or BN1242_RS04725) and BN1242_RS04720
   MetaNetX MNXR47565

17. 13-methyl-3-oxo-tetra-decanoyl-ACPNADP+ oxidoreductase, EC 1.1.1.100
   13-methyl-3-oxo-tetra-decanoyl-ACP + H+ + NADPH <=> 13-methyl-3-hydroxy-tetra-decanoyl-ACP + NADP+  (cytosol)
   Genes: BN1242_RS12505 or BN1242_RS02385 or BN1242_RS06040 or BN1242_RS07260 or BN1242_RS05770
   MetaNetX MNXR27675

18. 11-methyl-trans-dodec-2-enoyl-ACPNAD+ oxidoreductase (A-specific), EC 1.3.1.9
   11-methyl-trans-dodec-2-enoyl-ACP + H+ + NADH => 11-methyl-dodecanoyl-ACP + NAD+  (cytosol)
   Genes: BN1242_RS04600
   MetaNetX MNXR27716

19. 12mttritec2eACP[c][e]:nad[c]P+ oxidoreductase (A-specific), EC 1.3.1.10
   12-methyl-trans-tridec-2-enoyl-ACP + H+ + NADPH => 12-methyl-tridecanoyl-ACP + NADP+  (cytosol)
   Genes: BN1242_RS06795
   MetaNetX MNXR27702

20. 12-methyl-tridecanoyl-ACPmalonyl-[acyl-carrier-protein] C-acyltransferase (decarboxylating), EC 2.3.1.41
   12-methyl-tridecanoyl-ACP + H+ + Malonyl-[acyl-carrier protein] => 14-methyl-3-oxo-pentadecanoyl-ACP + acyl carrier protein + CO2  (cytosol)
   Genes: (BN1242_RS04725 or BN1242_RS02375) and BN1242_RS04720
   MetaNetX MNXR47573

21. 14-methyl-3-oxo-pentadecanoyl-ACPNADP+ oxidoreductase, EC 1.1.1.100
   14-methyl-3-oxo-pentadecanoyl-ACP + H+ + NADPH <=> 14-methyl-3-hydroxy-pentadecanoyl-ACP + NADP+  (cytosol)
   Genes: BN1242_RS12505 or BN1242_RS07260 or BN1242_RS05770 or BN1242_RS02385 or BN1242_RS06040
   MetaNetX MNXR27704

22. 12-methyl-trans-tridec-2-enoyl-ACPNAD+ oxidoreductase (A-specific), EC 1.3.1.9
   12-methyl-trans-tridec-2-enoyl-ACP + H+ + NADH => 12-methyl-tridecanoyl-ACP + NAD+  (cytosol)
   Genes: BN1242_RS04600
   MetaNetX MNXR27723

23. 12mtmrs2eACP[c][e]:nad[c]P+ oxidoreductase (A-specific), EC 1.3.1.10
   12-methyl-trans-tetra-dec-2-enoyl-ACP + H+ + NADPH => 12-methyl-tetra-decanoyl-ACP + NADP+  (cytosol)
   Genes: BN1242_RS06795
   MetaNetX MNXR27652

24. 12-methyl-tetra-decanoyl-ACPmalonyl-[acyl-carrier-protein] C-acyltransferase (decarboxylating), EC 2.3.1.41
   12-methyl-tetra-decanoyl-ACP + H+ + Malonyl-[acyl-carrier protein] => 14-methyl-3-oxo-hexa-decanoyl-ACP + acyl carrier protein + CO2  (cytosol)
   Genes: (BN1242_RS04725 or BN1242_RS02375) and BN1242_RS04720
   MetaNetX MNXR47559

25. 14-methyl-3-oxo-hexa-decanoyl-ACPNADP+ oxidoreductase, EC 1.1.1.100
   14-methyl-3-oxo-hexa-decanoyl-ACP + H+ + NADPH <=> 14-methyl-3-hydroxy-hexa-decanoyl-ACP + NADP+  (cytosol)
   Genes: BN1242_RS06040 or BN1242_RS02385 or BN1242_RS05770 or BN1242_RS07260 or BN1242_RS12505
   MetaNetX MNXR27654

26. 12-methyl-trans-tetra-dec-2-enoyl-ACPNAD+ oxidoreductase (A-specific), EC 1.3.1.9
   12-methyl-trans-tetra-dec-2-enoyl-ACP + H+ + NADH => 12-methyl-tetra-decanoyl-ACP + NAD+  (cytosol)
   Genes: BN1242_RS04600
   MetaNetX MNXR27711

27. 13mtmrs2eACP[c][e]:nad[c]P+ oxidoreductase (A-specific), EC 1.3.1.10
   13-methyl-trans-tetra-dec-2-enoyl-ACP + H+ + NADPH => 13-methyl-tetra-decanoyl-ACP + NADP+  (cytosol)
   Genes: BN1242_RS06795
   MetaNetX MNXR27677

28. 13-methyl-tetra-decanoyl-ACPmalonyl-[acyl-carrier-protein] C-acyltransferase (decarboxylating), EC 2.3.1.41
   13-methyl-tetra-decanoyl-ACP + H+ + Malonyl-[acyl-carrier protein] => 15-methyl-3-oxo-hexa-decanoyl-ACP + acyl carrier protein + CO2  (cytosol)
   Genes: (BN1242_RS02375 or BN1242_RS04725) and BN1242_RS04720
   MetaNetX MNXR47566

29. 15-methyl-3-oxo-hexa-decanoyl-ACPNADP+ oxidoreductase, EC 1.1.1.100
   15-methyl-3-oxo-hexa-decanoyl-ACP + H+ + NADPH <=> 15-methyl-3-hydroxy-hexa-decanoyl-ACP + NADP+  (cytosol)
   Genes: BN1242_RS12505 or BN1242_RS05770 or BN1242_RS07260 or BN1242_RS06040 or BN1242_RS02385
   MetaNetX MNXR27679

30. 13-methyl-trans-tetra-dec-2-enoyl-ACPNAD+ oxidoreductase (A-specific), EC 1.3.1.9
   13-methyl-trans-tetra-dec-2-enoyl-ACP + H+ + NADH => 13-methyl-tetra-decanoyl-ACP + NAD+  (cytosol)
   Genes: BN1242_RS04600
   MetaNetX MNXR27717

31. 14mtpentdec2eACP[c][e]:nad[c]P+ oxidoreductase (A-specific), EC 1.3.1.10
   14-methyl-trans-pentadec-2-enoyl-ACP + H+ + NADPH => 14-methyl-pentadecanoyl-ACP + NADP+  (cytosol)
   Genes: BN1242_RS06795
   MetaNetX MNXR27706

32. 14-methyl-trans-pentadec-2-enoyl-ACPNAD+ oxidoreductase (A-specific), EC 1.3.1.9
   14-methyl-trans-pentadec-2-enoyl-ACP + H+ + NADH => 14-methyl-pentadecanoyl-ACP + NAD+  (cytosol)
   Genes: BN1242_RS04600
   MetaNetX MNXR27724

33. 14mtpalm2eACP[c][e]:nad[c]P+ oxidoreductase (A-specific), EC 1.3.1.10
   14-methyl-trans-hexa-dec-2-enoyl-ACP + H+ + NADPH => 14-methyl-hexa-decanoyl-ACP + NADP+  (cytosol)
   Genes: BN1242_RS06795
   MetaNetX MNXR27656

34. 14-methyl-trans-hexa-dec-2-enoyl-ACPNAD+ oxidoreductase (A-specific), EC 1.3.1.9
   14-methyl-trans-hexa-dec-2-enoyl-ACP + H+ + NADH => 14-methyl-hexa-decanoyl-ACP + NAD+  (cytosol)
   Genes: BN1242_RS04600
   MetaNetX MNXR27712

35. 15mtpalm2eACP[c][e]:nad[c]P+ oxidoreductase (A-specific), EC 1.3.1.10
   15-methyl-trans-hexa-dec-2-enoyl-ACP + H+ + NADPH => 15-methyl-hexa-decanoyl-ACP + NADP+  (cytosol)
   Genes: BN1242_RS06795
   MetaNetX MNXR27681

36. 15-methyl-trans-hexa-dec-2-enoyl-ACPNAD+ oxidoreductase (A-specific), EC 1.3.1.9
   15-methyl-trans-hexa-dec-2-enoyl-ACP + H+ + NADH => 15-methyl-hexa-decanoyl-ACP + NAD+  (cytosol)
   Genes: BN1242_RS04600
   MetaNetX MNXR27718

37. 4mtpent2eACP[c][e]:nad[c]P+ oxidoreductase (A-specific), EC 1.3.1.10
   4-methyl-trans-pent-2-enoyl-ACP + H+ + NADPH => 4-methyl-pentanoyl-ACP + NADP+  (cytosol)
   Genes: BN1242_RS06795
   MetaNetX MNXR27686

38. 4-methyl-pentanoyl-ACPmalonyl-[acyl-carrier-protein] C-acyltransferase (decarboxylating), EC 2.3.1.41
   4-methyl-pentanoyl-ACP + H+ + Malonyl-[acyl-carrier protein] => 6-methyl-3-oxo-heptanoyl-ACP + acyl carrier protein + CO2  (cytosol)
   Genes: BN1242_RS04720 and (BN1242_RS04725 or BN1242_RS02375)
   MetaNetX MNXR47569

39. 6-methyl-3-oxo-heptanoyl-ACPNADP+ oxidoreductase, EC 1.1.1.100
   6-methyl-3-oxo-heptanoyl-ACP + H+ + NADPH <=> 6-methyl-3-hydroxy-heptanoyl-ACP + NADP+  (cytosol)
   Genes: BN1242_RS12505 or BN1242_RS02385 or BN1242_RS06040 or BN1242_RS07260 or BN1242_RS05770
   MetaNetX MNXR27688

40. 4-methyl-trans-pent-2-enoyl-ACPNAD+ oxidoreductase (A-specific), EC 1.3.1.9
   4-methyl-trans-pent-2-enoyl-ACP + H+ + NADH => 4-methyl-pentanoyl-ACP + NAD+  (cytosol)
   Genes: BN1242_RS04600
   MetaNetX MNXR27719

41. 4mthex2eACP[c][e]:nad[c]P+ oxidoreductase (A-specific), EC 1.3.1.10
   4-methyl-trans-hex-2-enoyl-ACP + H+ + NADPH => 4-methyl-hexanoyl-ACP + NADP+  (cytosol)
   Genes: BN1242_RS06795
   MetaNetX MNXR27636

42. 4-methyl-hexanoyl-ACPmalonyl-[acyl-carrier-protein] C-acyltransferase (decarboxylating), EC 2.3.1.41
   4-methyl-hexanoyl-ACP + H+ + Malonyl-[acyl-carrier protein] => 6-methyl-3-oxo-octanoyl-ACP + acyl carrier protein + CO2  (cytosol)
   Genes: BN1242_RS04720 and (BN1242_RS04725 or BN1242_RS02375)
   MetaNetX MNXR47555

43. 6-methyl-3-oxo-octanoyl-ACPNADP+ oxidoreductase, EC 1.1.1.100
   6-methyl-3-oxo-octanoyl-ACP + H+ + NADPH <=> 6-methyl-3-hydroxy-octanoyl-ACP + NADP+  (cytosol)
   Genes: BN1242_RS06040 or BN1242_RS02385 or BN1242_RS05770 or BN1242_RS07260 or BN1242_RS12505
   MetaNetX MNXR27638

44. 4-methyl-trans-hex-2-enoyl-ACPNAD+ oxidoreductase (A-specific), EC 1.3.1.9
   4-methyl-trans-hex-2-enoyl-ACP + H+ + NADH => 4-methyl-hexanoyl-ACP + NAD+  (cytosol)
   Genes: BN1242_RS04600
   MetaNetX MNXR27707

45. 5mthex2eACP[c][e]:nad[c]P+ oxidoreductase (A-specific), EC 1.3.1.10
   5-methyl-trans-hex-2-enoyl-ACP + H+ + NADPH => 5-methyl-hexanoyl-ACP + NADP+  (cytosol)
   Genes: BN1242_RS06795
   MetaNetX MNXR27661

46. 5-methyl-hexanoyl-ACPmalonyl-[acyl-carrier-protein] C-acyltransferase (decarboxylating), EC 2.3.1.41
   5-methyl-hexanoyl-ACP + H+ + Malonyl-[acyl-carrier protein] => 7-methyl-3-oxo-octanoyl-ACP + acyl carrier protein + CO2  (cytosol)
   Genes: BN1242_RS04720 and (BN1242_RS04725 or BN1242_RS02375)
   MetaNetX MNXR47562

47. 7-methyl-3-oxo-octanoyl-ACPNADP+ oxidoreductase, EC 1.1.1.100
   7-methyl-3-oxo-octanoyl-ACP + H+ + NADPH <=> 7-methyl-3-hydroxy-octanoyl-ACP + NADP+  (cytosol)
   Genes: BN1242_RS12505 or BN1242_RS06040 or BN1242_RS02385 or BN1242_RS05770 or BN1242_RS07260
   MetaNetX MNXR27663

48. 5-methyl-trans-hex-2-enoyl-ACPNAD+ oxidoreductase (A-specific), EC 1.3.1.9
   5-methyl-trans-hex-2-enoyl-ACP + H+ + NADH => 5-methyl-hexanoyl-ACP + NAD+  (cytosol)
   Genes: BN1242_RS04600
   MetaNetX MNXR27713

49. 6mthept2eACP[c][e]:nad[c]P+ oxidoreductase (A-specific), EC 1.3.1.10
   6-methyl-trans-hept-2-enoyl-ACP + H+ + NADPH => 6-methyl-heptanoyl-ACP + NADP+  (cytosol)
   Genes: BN1242_RS06795
   MetaNetX MNXR27690

50. 6-methyl-heptanoyl-ACPmalonyl-[acyl-carrier-protein] C-acyltransferase (decarboxylating), EC 2.3.1.41
   6-methyl-heptanoyl-ACP + H+ + Malonyl-[acyl-carrier protein] => 8-methyl-3-oxo-nonanoyl-ACP + acyl carrier protein + CO2  (cytosol)
   Genes: (BN1242_RS02375 or BN1242_RS04725) and BN1242_RS04720
   MetaNetX MNXR47570

51. 8-methyl-3-oxo-nonanoyl-ACPNADP+ oxidoreductase, EC 1.1.1.100
   8-methyl-3-oxo-nonanoyl-ACP + H+ + NADPH <=> 8-methyl-3-hydroxy-nonanoyl-ACP + NADP+  (cytosol)
   Genes: BN1242_RS12505 or BN1242_RS07260 or BN1242_RS05770 or BN1242_RS02385 or BN1242_RS06040
   MetaNetX MNXR27692

52. 6-methyl-trans-hept-2-enoyl-ACPNAD+ oxidoreductase (A-specific), EC 1.3.1.9
   6-methyl-trans-hept-2-enoyl-ACP + H+ + NADH => 6-methyl-heptanoyl-ACP + NAD+  (cytosol)
   Genes: BN1242_RS04600
   MetaNetX MNXR27720

53. 6mtoct2eACP[c][e]:nad[c]P+ oxidoreductase (A-specific), EC 1.3.1.10
   6-methyl-trans-oct-2-enoyl-ACP + H+ + NADPH => 6-methyl-octanoyl-ACP + NADP+  (cytosol)
   Genes: BN1242_RS06795
   MetaNetX MNXR27640

54. 6-methyl-octanoyl-ACPmalonyl-[acyl-carrier-protein] C-acyltransferase (decarboxylating), EC 2.3.1.41
   6-methyl-octanoyl-ACP + H+ + Malonyl-[acyl-carrier protein] => 8-methyl-3-oxo-decanoyl-ACP + acyl carrier protein + CO2  (cytosol)
   Genes: BN1242_RS04720 and (BN1242_RS04725 or BN1242_RS02375)
   MetaNetX MNXR47556

55. 8-methyl-3-oxo-decanoyl-ACPNADP+ oxidoreductase, EC 1.1.1.100
   8-methyl-3-oxo-decanoyl-ACP + H+ + NADPH <=> 8-methyl-3-hydroxy-decanoyl-ACP + NADP+  (cytosol)
   Genes: BN1242_RS05770 or BN1242_RS07260 or BN1242_RS06040 or BN1242_RS02385 or BN1242_RS12505
   MetaNetX MNXR27642

56. 6-methyl-trans-oct-2-enoyl-ACPNAD+ oxidoreductase (A-specific), EC 1.3.1.9
   6-methyl-trans-oct-2-enoyl-ACP + H+ + NADH => 6-methyl-octanoyl-ACP + NAD+  (cytosol)
   Genes: BN1242_RS04600
   MetaNetX MNXR27708

57. 7mtoct2eACP[c][e]:nad[c]P+ oxidoreductase (A-specific), EC 1.3.1.10
   7-methyl-trans-oct-2-enoyl-ACP + H+ + NADPH => 7-methyl-octanoyl-ACP + NADP+  (cytosol)
   Genes: BN1242_RS06795
   MetaNetX MNXR27665

58. 7-methyl-octanoyl-ACPmalonyl-[acyl-carrier-protein] C-acyltransferase (decarboxylating), EC 2.3.1.41
   7-methyl-octanoyl-ACP + H+ + Malonyl-[acyl-carrier protein] => 9-methyl-3-oxo-decanoyl-ACP + acyl carrier protein + CO2  (cytosol)
   Genes: BN1242_RS04720 and (BN1242_RS02375 or BN1242_RS04725)
   MetaNetX MNXR47563

59. 9-methyl-3-oxo-decanoyl-ACPNADP+ oxidoreductase, EC 1.1.1.100
   9-methyl-3-oxo-decanoyl-ACP + H+ + NADPH <=> 9-methyl-3-hydroxy-decanoyl-ACP + NADP+  (cytosol)
   Genes: BN1242_RS06040 or BN1242_RS02385 or BN1242_RS05770 or BN1242_RS07260 or BN1242_RS12505
   MetaNetX MNXR27667

60. 7-methyl-trans-oct-2-enoyl-ACPNAD+ oxidoreductase (A-specific), EC 1.3.1.9
   7-methyl-trans-oct-2-enoyl-ACP + H+ + NADH => 7-methyl-octanoyl-ACP + NAD+  (cytosol)
   Genes: BN1242_RS04600
   MetaNetX MNXR27714

61. 8mtdec2eACP[c][e]:nad[c]P+ oxidoreductase (A-specific), EC 1.3.1.10
   8-methyl-trans-dec-2-enoyl-ACP + H+ + NADPH => 8-methyl-decanoyl-ACP + NADP+  (cytosol)
   Genes: BN1242_RS06795
   MetaNetX MNXR27644

62. 8-methyl-decanoyl-ACPmalonyl-[acyl-carrier-protein] C-acyltransferase (decarboxylating), EC 2.3.1.41
   8-methyl-decanoyl-ACP + H+ + Malonyl-[acyl-carrier protein] => 10-methyl-3-oxo-dodecanoyl-ACP + acyl carrier protein + CO2  (cytosol)
   Genes: BN1242_RS04720 and (BN1242_RS02375 or BN1242_RS04725)
   MetaNetX MNXR47557

63. 10-methyl-3-oxo-dodecanoyl-ACPNADP+ oxidoreductase, EC 1.1.1.100
   10-methyl-3-oxo-dodecanoyl-ACP + H+ + NADPH <=> 10-methyl-3-hydroxy-dodecanoyl-ACP + NADP+  (cytosol)
   Genes: BN1242_RS12505 or BN1242_RS05770 or BN1242_RS07260 or BN1242_RS06040 or BN1242_RS02385
   MetaNetX MNXR27646

64. 8-methyl-trans-dec-2-enoyl-ACPNAD+ oxidoreductase (A-specific), EC 1.3.1.9
   8-methyl-trans-dec-2-enoyl-ACP + H+ + NADH => 8-methyl-decanoyl-ACP + NAD+  (cytosol)
   Genes: BN1242_RS04600
   MetaNetX MNXR27709

65. 8mtnon2eACP[c][e]:nad[c]P+ oxidoreductase (A-specific), EC 1.3.1.10
   8-methyl-trans-non-2-enoyl-ACP + H+ + NADPH => 8-methyl-nonanoyl-ACP + NADP+  (cytosol)
   Genes: BN1242_RS06795
   MetaNetX MNXR27694

66. 8-methyl-nonanoyl-ACPmalonyl-[acyl-carrier-protein] C-acyltransferase (decarboxylating), EC 2.3.1.41
   8-methyl-nonanoyl-ACP + H+ + Malonyl-[acyl-carrier protein] => 10-methyl-3-oxo-undecanoyl-ACP + acyl carrier protein + CO2  (cytosol)
   Genes: (BN1242_RS02375 or BN1242_RS04725) and BN1242_RS04720
   MetaNetX MNXR47571

67. 10-methyl-3-oxo-undecanoyl-ACPNADP+ oxidoreductase, EC 1.1.1.100
   10-methyl-3-oxo-undecanoyl-ACP + H+ + NADPH <=> 10-methyl-3-hydroxy-undecanoyl-ACP + NADP+  (cytosol)
   Genes: BN1242_RS12505 or BN1242_RS07260 or BN1242_RS05770 or BN1242_RS02385 or BN1242_RS06040
   MetaNetX MNXR27696

68. 8-methyl-trans-non-2-enoyl-ACPNAD+ oxidoreductase (A-specific), EC 1.3.1.9
   8-methyl-trans-non-2-enoyl-ACP + H+ + NADH => 8-methyl-nonanoyl-ACP + NAD+  (cytosol)
   Genes: BN1242_RS04600
   MetaNetX MNXR27721

69. 9mtdec2eACP[c][e]:nad[c]P+ oxidoreductase (A-specific, EC 1.3.1.10
   9-methyl-trans-dec-2-enoyl-ACP + H+ + NADPH => 9-methyl-decanoyl-ACP + NADP+  (cytosol)
   Genes: BN1242_RS06795
   MetaNetX MNXR27669

70. 9-methyl-decanoyl-ACPmalonyl-[acyl-carrier-protein] C-acyltransferase (decarboxylating), EC 2.3.1.41
   9-methyl-decanoyl-ACP + H+ + Malonyl-[acyl-carrier protein] => 11-methyl-3-oxo-dodecanoyl-ACP + acyl carrier protein + CO2  (cytosol)
   Genes: (BN1242_RS04725 or BN1242_RS02375) and BN1242_RS04720
   MetaNetX MNXR47564

71. 11-methyl-3-oxo-dodecanoyl-ACPNADP+ oxidoreductase, EC 1.1.1.100
   11-methyl-3-oxo-dodecanoyl-ACP + H+ + NADPH <=> 11-methyl-3-hydroxy-dodecanoyl-ACP + NADP+  (cytosol)
   Genes: BN1242_RS05770 or BN1242_RS07260 or BN1242_RS06040 or BN1242_RS02385 or BN1242_RS12505
   MetaNetX MNXR27671

72. 9-methyl-trans-dec-2-enoyl-ACPNAD+ oxidoreductase (A-specific), EC 1.3.1.9
   9-methyl-trans-dec-2-enoyl-ACP + H+ + NADH => 9-methyl-decanoyl-ACP + NAD+  (cytosol)
   Genes: BN1242_RS04600
   MetaNetX MNXR27715

73. 2-Methylprop-2-enoyl-CoA (2-Methylbut-2-enoyl-CoA), EC 4.2.1.17
   2-methylcrotonoyl-CoA(4-) + H2O <=> (2S,3S)-3-hydroxy-2-methylbutanoyl-CoA(4-)  (cytosol)
   Genes: BN1242_RS05460 or BN1242_RS05455 or BN1242_RS10200 or BN1242_RS05435 or BN1242_RS02245 or BN1242_RS08825
   MetaNetX MNXR1873

74. Fatty-Acid- Coenzyme A Ligase (Tetradecanoate), EC 6.2.1.3
   tetradecanoate (n-C14:0) + ATP + CoA => AMP + Diphosphate + Tetradecanoyl-CoA (n-C14:0CoA)  (cytosol)
   Genes: BN1242_RS10190 or BN1242_RS02390

75. C160 Fatty Acid Activation, EC 6.2.1.3
   Hexadecanoate (n-C16:0) + ATP + CoA => AMP + Palmitoyl-CoA (n-C16:0CoA) + Diphosphate  (cytosol)
   Genes: BN1242_RS10190 or BN1242_RS02390

76. C180 Fatty Acid Activation, EC 6.2.1.3
   octadecanoate (n-C18:0) + ATP + CoA => AMP + Diphosphate + Stearoyl-CoA (n-C18:0CoA)  (cytosol)
   Genes: BN1242_RS02390 or BN1242_RS10190

77. C181 Fatty Acid Activation, EC 6.2.1.3
   octadecenoate (n-C18:1) + ATP + CoA => Octadecenoyl-CoA (n-C18:1CoA) + AMP + Diphosphate  (cytosol)
   Genes: BN1242_RS02390 or BN1242_RS10190

78. fatty-acid--CoA ligase (ANTEISO15), EC 6.2.1.3
   Fatty acid (Anteiso-C15:0) + ATP + CoA <=> fa4coa,Anteiso-C15:0 CoA Anteisopentadecanoyl-CoA + AMP + Diphosphate  (cytosol)
   Genes: BN1242_RS02390 or BN1242_RS10190
   MetaNetX MNXR27602

79. fatty-acid--CoA ligase (ISO14), EC 6.2.1.3
   Fatty acid (Iso-C14:0) + ATP + CoA <=> AMP + fa1coa,Iso-C14:0 CoA Isotetradecanoyl-CoA + Diphosphate  (cytosol)
   Genes: BN1242_RS10190 or BN1242_RS02390
   MetaNetX MNXR27601

80. fatty-acid--CoA ligase (ISO15), EC 6.2.1.3
   Fatty acid (Iso-C15:0) + ATP + CoA <=> AMP + fa3coa,Iso-C15:0 CoA Isopentadecanoyl-CoA + Diphosphate  (cytosol)
   Genes: BN1242_RS02390 or BN1242_RS10190
   MetaNetX MNXR27603

81. fatty-acid--CoA ligase (ISO16), EC 6.2.1.3
   Fatty acid (iso-C16:0) + ATP + CoA <=> AMP + fa6coa,Iso-C16:0 CoA Isohexadecanoyl-CoA + Diphosphate  (cytosol)
   Genes: BN1242_RS10190 or BN1242_RS02390
   MetaNetX MNXR27604

82. b-ketoacyl synthetase (Iso-C17:0), EC 2.3.1.41
   17 H+ + Isovaleryl-CoA + 6 Malonyl-CoA + 12 NADPH => 6 CO2 + 7 CoA + Fatty acid (Iso-C17:0) + 5 H2O + 12 NADP+  (cytosol)

83. fatty-acid--CoA ligase (ISO17), EC 6.2.1.3
   Fatty acid (Iso-C17:0) + ATP + CoA <=> AMP + fa11coa, Iso-C17:0 CoA Isoheptadecanoyl-CoA + Diphosphate  (cytosol)
   Genes: BN1242_RS02390 or BN1242_RS10190
   MetaNetX MNXR27606

84. b-ketoacyl synthetase (Anteiso-C17:0), EC 2.3.1.41
   2-methylbutanoyl-CoA(4-) + 17 H+ + 6 Malonyl-CoA + 12 NADPH => 6 CO2 + 7 CoA + Fatty acid (Anteiso-C17:0) + 5 H2O + 12 NADP+  (cytosol)

85. fatty-acid--CoA ligase (ANTEISO17), EC 6.2.1.3
   Fatty acid (Anteiso-C17:0) + ATP + CoA <=> fa12coa,Anteiso-C17:0 CoA Anteisoheptadecanoyl-CoA + AMP + Diphosphate  (cytosol)
   Genes: BN1242_RS02390 or BN1242_RS10190
   MetaNetX MNXR27605

Subsystem: Fatty acid synthesis